Histidine metabolism in Lactiplantibacillus plantarum
Subsystem of Lactobacillus plantarum strain Nizo2535 (Tjmoutinho/Lactobacillus), a genome-scale metabolic model of Lactiplantibacillus plantarum. It holds 15 reactions and 15 genes.
The model file names no subsystems; reactions are grouped by the subsystem or pathway that their identifiers have in BiGG, VMH, KEGG or MetaCyc, so a group may be only a fragment of its pathway.

reaction | equation | compartment | EC | gene rule | PMID
rxn02320_c: 5-Amino-2-oxopentanoate:2-oxoglutarate aminotransferase | 2-Oxoglutarate + L-histidinol-phosphate <-> L-Glutamate + imidazole acetol-phosphate | cytosol | 2.6.1.9 | 1590_._207_._peg_._1433 | -
rxn01639_c: N-Formimino-L-glutamate formiminohydrolase | L-Glutamate + Formamide -> H2O + N-Formimino-L-glutamate | cytosol | 3.5.3.8 | 1590_._207_._peg_._1295 | -
rxn01641_c: 5-Formiminotetrahydrofolate:L-glutamate N-formiminotransferase | L-Glutamate + 5-Formiminotetrahydrofolate <-> Tetrahydrofolate + N-Formimino-L-glutamate | cytosol | 2.1.2.5 | 1590_._207_._peg_._2229 | -
rxn00789_c: 1-(5-phospho-D-ribosyl)-ATP:diphosphate phospho-alpha-D-ribosyl-transferase | ATP + PRPP -> PPi + H+ + Phosphoribosyl-ATP | cytosol | 2.4.2.17 | 1590_._207_._peg_._1424 | -
rxn02834_c: Phosphoribosyl-ATP pyrophosphohydrolase | H2O + Phosphoribosyl-ATP -> PPi + 2 H+ + Phosphoribosyl-AMP | cytosol | 3.6.1.31 | 1590_._207_._peg_._1431 and 1590_._207_._peg_._1432 | -
rxn02835_c: 1-(5-phospho-D-ribosyl)-AMP 1,6-hydrolase | H2O + Phosphoribosyl-AMP <-> phosphoribosylformiminoaicar-phosphate | cytosol | 3.5.4.19 | 1590_._207_._peg_._1431 and 1590_._207_._peg_._1432 | -
rxn03175_c: N-(5'-Phospho-D-ribosylformimino)-5-amino-1- (5''-phospho-D-ribosyl)-4-imidazolecarboxamide ketol-isomerase | H+ + phosphoribosylformiminoaicar-phosphate <-> phosphoribulosylformimino-AICAR-phosphate | cytosol | 5.3.1.16 | 1590_._207_._peg_._1429 | -
rxn03135_c: Imidazole-glycerol-3-phosphate synthase | L-Glutamine + phosphoribulosylformimino-AICAR-phosphate -> L-Glutamate + 2 H+ + D-erythro-imidazol-glycerol-phosphate + AICAR | cytosol | 2.4.2.-, 4.1.3.-, 4.3.2.10 | 1590_._207_._peg_._1430 | -
rxn02473_c: D-erythro-1-(Imidazol-4-yl)glycerol 3-phosphate hydro-lyase | D-erythro-imidazol-glycerol-phosphate -> H2O + imidazole acetol-phosphate | cytosol | 4.2.1.19 | 1590_._207_._peg_._1427 or 1590_._207_._peg_._250 | -
rxn02160_c: L-Histidinol-phosphate phosphohydrolase | H2O + L-histidinol-phosphate -> Phosphate + L-Histidinol | cytosol | 3.1.3.15 | 1590_._207_._peg_._1423 | -
rxn02159_c: L-Histidinol:NAD+ oxidoreductase | NAD + L-Histidinol <-> NADH + H+ + L-Histidinal | cytosol | 1.1.1.23 | 1590_._207_._peg_._1426 or 1590_._207_._peg_._1426 | -
rxn00863_c: L-Histidinal:NAD+ oxidoreductase | H2O + NAD + L-Histidinal -> NADH + 2 H+ + L-Histidine | cytosol | 1.1.1.23 | 1590_._207_._peg_._1426 or 1590_._207_._peg_._1426 | -
rxn02353_c: beta-Alanyl-N(pai)-methyl-L-histidine hydrolase | H2O + Anserine <-> beta-Alanine + 1-Methylhistidine | cytosol | 3.4.13.20, 3.4.13.5 | 1590_._207_._peg_._1107 | -
rxn00376_c: N-Formyl-L-aspartate amidohydrolase | H2O + N-Formyl-L-aspartate <-> L-Aspartate + Formate | cytosol | 3.5.1.15, 3.5.1.8 | 1590_._207_._peg_._1380 | -
rxn02853_c: Imidazole acetaldehyde:NAD+ oxidoreductase | H2O + NAD + Imidazole acetaldehyde -> NADH + 2 H+ + 4-Imidazoleacetate | cytosol | 1.2.1.3 | 1590_._207_._peg_._420 | -

Genes: 1590_._207_._peg_._1433, 1590_._207_._peg_._1424, 1590_._207_._peg_._1423, 1590_._207_._peg_._1426, 1590_._207_._peg_._1431, 1590_._207_._peg_._1432, 1590_._207_._peg_._1107, 1590_._207_._peg_._1429, 1590_._207_._peg_._1380, 1590_._207_._peg_._1430, 1590_._207_._peg_._420, 1590_._207_._peg_._1295, 1590_._207_._peg_._1427, 1590_._207_._peg_._250, 1590_._207_._peg_._2229